One subsystem of AGORA 1.03 Yersinia enterocolitica subsp. enterocolitica 8081, a genome-scale metabolic model of Yersinia enterocolitica subsp. enterocolitica 8081: 22 reactions and 30 genes.

- L-aspartate(1-) + ATP -> 4-Phospho-L-aspartate + ADP in the cytosol. aspartate kinase, irreversible, encoded by 393305.7.peg.203 or 393305.7.peg.4121 or 393305.7.peg.694.
- L-Aspartate 4-semialdehyde + NADP+ + phosphate <-> 4-Phospho-L-aspartate + H+ + NADPH in the cytosol. aspartate-semialdehyde dehydrogenase (EC 1.2.1.11), encoded by 393305.7.peg.4277.
- Choline + NAD+ -> betaine aldehyde + H+ + NADH in the cytosol. choline dehydrogenase (EC 1.1.1, 1.1.1.1), encoded by g.26596.CDS.3076 or g.26596.CDS.2968.
- H+ + 3-hydroxypyruvate + NADH <-> D-glycerate + NAD+ in the cytosol. glycerate dehydrogenase, encoded by (g.26596.CDS.2778 or g.26596.CDS.4442) or (g.26596.CDS.4442 or g.26596.CDS.2778) or (g.26596.CDS.4442 or g.26596.CDS.2778).
- H+ + 3-hydroxypyruvate + NADPH <-> D-glycerate + NADP+ in the cytosol. Glycerate dehydrogenase (NADP), encoded by (g.26596.CDS.2778 or g.26596.CDS.4442) or (g.26596.CDS.4442 or g.26596.CDS.2778).
- L-homoserine + NAD+ <-> L-Aspartate 4-semialdehyde + H+ + NADH in the cytosol. homoserine dehydrogenase (NADH), encoded by 393305.7.peg.203 or 393305.7.peg.694.
- L-homoserine + NADP+ <-> L-Aspartate 4-semialdehyde + H+ + NADPH in the cytosol. homoserine dehydrogenase (NADPH) (EC 1.1.1.3), encoded by 393305.7.peg.203 or 393305.7.peg.694.
- ATP + L-homoserine -> ADP + H+ + O-phosphonato-L-homoserine(2-) in the cytosol. homoserine kinase (EC 2.7.1.39), encoded by 393305.7.peg.695.
- H2O + O-phosphonato-L-homoserine(2-) -> phosphate + L-threonine in the cytosol. Threonine Synthase (EC 4.2.3.1), encoded by 393305.7.peg.696.
- L-threonine -> acetaldehyde + Glycine in the cytosol. Threonine aldolase, encoded by 393305.7.peg.1631.
- Glycine + H+ + Lipoylprotein -> S-Aminomethyldihydrolipoylprotein + CO2 in the cytosol. glycine-cleavage complex (EC 1.4.4.2), encoded by g.26596.CDS.3784.
- S-Aminomethyldihydrolipoylprotein + 5,6,7,8-Tetrahydrofolate -> Dihydrolipolprotein + 5,10-Methylenetetrahydrofolate + Ammonium in the cytosol. glycine cleavage complex (EC 2.1.2.10), encoded by (g.26596.CDS.3196 and g.26596.CDS.3700) or g.26596.CDS.1429.
- Dihydrolipolprotein + NAD+ -> H+ + Lipoylprotein + NADH in the cytosol. glycine-cleavage complex (EC 1.8.1.4), encoded by g.26596.CDS.939 or (g.26596.CDS.3700 and g.26596.CDS.3784) or unknown genes and g.26596.CDS.3700).
- L-serine + 5,6,7,8-Tetrahydrofolate <-> Glycine + H2O + 5,10-Methylenetetrahydrofolate in the cytosol. Glycine Hydroxymethyltransferase, Reversible (EC 2.1.2.1), encoded by 393305.7.peg.1145.
- Acetyl-CoA + Glycine <-> L-2-amino-3-oxobutanoic acid + CoA in the cytosol. glycine C-acetyltransferase (EC 2.3.1.29, 2.3.1.37), encoded by 393305.7.peg.162.
- NAD+ + L-threonine -> L-2-amino-3-oxobutanoic acid + H+ + NADH in the cytosol. L-threonine dehydrogenase (EC 1.1.1.103), encoded by 393305.7.peg.163.
- L-threonine -> 2-Oxobutanoate + Ammonium in the cytosol. L-Threonine Deaminase (EC 4.3.1.19), encoded by 393305.7.peg.244 or 393305.7.peg.431.
- 3-Phospho-D-glycerate + NAD+ <-> 3-phosphonatooxypyruvate(3-) + H+ + NADH in the cytosol. 3-Phospho-D-glycerateNAD+ 2-oxidoreductase, encoded by 393305.7.peg.1484 or 393305.7.peg.2762 or 393305.7.peg.2763 or 393305.7.peg.3612.
- 3-phosphonatooxypyruvate(3-) + L-glutamate(1-) -> 2-Oxoglutarate + O-Phospho-L-serine in the cytosol. Phosphoserine Transaminase (EC 2.6.1.52), encoded by 393305.7.peg.1664.
- H2O + O-Phospho-L-serine -> phosphate + L-serine in the cytosol. Phosphoserine Phosphatase (L-Serine) (EC 3.1.3.3), encoded by 393305.7.peg.1592 or 393305.7.peg.670.
- Hydrogen sulfide + L-serine -> L-cysteine + H2O in the cytosol. L-Serine hydro-lyase (adding homocysteine), encoded by g.26596.CDS.1263.
- D-serine -> Ammonium + pyruvate in the cytosol. d_Serine deaminase (EC 4.3.1.18), encoded by g.26596.CDS.888.

Subsystem: Glycine, serine, alanine, and threonine metabolism